A KEGG organism pathway
Organism: Arthrobacter sp. ZXY-2 (Prokaryotes > Bacteria > Actinomycetota > Arthrobacter)
Derived from the reference map by orthology, which does not show that the pathway is active here.

[Genes]
* ARZXY2_371: endonuclease III [K10773; EC 3.2.2.-, 4.2.99.18]
* ARZXY2_3014: uracil-DNA glycosylase [K03648; EC 3.2.2.27]
* mutY (ARZXY2_3728): iron-sulfur cluster assembly protein HesB [K03575; EC 3.2.2.31]
* ARZXY2_2345: 3-methyladenine DNA glycosylase [K03652; EC 3.2.2.21]
* mutM (ARZXY2_1213): 5-hydroxymethyluracil DNA glycosylase [K10563; EC 3.2.2.23, 4.2.99.18]
* ARZXY2_1590: DNA lyase [K10563; EC 3.2.2.23, 4.2.99.18]
* nei (ARZXY2_1581): formamidopyrimidine-DNA glycosylase [K05522; EC 3.2.2.-, 4.2.99.18]
* nei (ARZXY2_3218): DNA glycosylase [K05522; EC 3.2.2.-, 4.2.99.18]
* ada-alkA (ARZXY2_2346): DNA-3-methyladenine glycosylase [K13529; EC 3.2.2.21]
* tag (ARZXY2_3879): 3-methyladenine DNA glycosylase [K01246; EC 3.2.2.20]
* ARZXY2_4831: hypothetical protein [K03649; EC 3.2.2.28]
* xthA (ARZXY2_2780): exodeoxyribonuclease III [K01142; EC 3.1.11.2]
* xthA (ARZXY2_3476): exodeoxyribonuclease III [K01142; EC 3.1.11.2]
* polA (ARZXY2_1915): DNA polymerase I [K02335; EC 2.7.7.7]
* ARZXY2_1329: hypothetical protein [K07462; EC 3.1.-.-]
* ligB (ARZXY2_2599): DNA ligase [K01972; EC 6.5.1.2]

Name of this pathway: Base excision repair - Arthrobacter sp. ZXY-2
KEGG pathway arx03410
Class: Genetic Information Processing > Replication and repair
